Cofactor and Prosthetic Group Biosynthesis in an organism or community that the file does not name
Subsystem of SRR9274623.asm1 (Gibbons-Lab/2021_microbiome_course_data), a genome-scale metabolic model of an organism or community that the file does not name. It holds 79 reactions and 63 genes.
The model file names no subsystems; reactions are grouped by the subsystem or pathway that their identifiers have in BiGG, VMH, KEGG or MetaCyc, so a group may be only a fragment of its pathway.

1. 4-amino-4-deoxychorismate synthase (ADCS), EC 2.6.1.85
   Chorismate + L-Glutamine → 4-amino-4-deoxychorismate + L-Glutamate  (cytosol)
   Genes: k141_13_194 or k141_30_46 or (k141_13_194 and k141_30_46)

2. 4-aminobenzoate synthase (ADCL), EC 4.1.3.38
   4-amino-4-deoxychorismate → 4-Aminobenzoate + H+ + Pyruvate  (cytosol)
   Genes: k141_13_105 or k141_30_46 or k141_30_84

3. Dihydropteroate synthase (DHPS2), EC 2.5.1.15
   4-Aminobenzoate + 6-hydroxymethyl-dihydropterin pyrophosphate → Dihydropteroate + Diphosphate  (cytosol)
   Genes: k141_14_268

4. Dihydrofolate synthase (DHFS), EC 6.3.2.12, 6.3.2.17
   ATP + Dihydropteroate + L-Glutamate → ADP + 7,8-Dihydrofolate + H+ + Phosphate  (cytosol)
   Genes: k141_25_24

5. Dihydrofolate reductase (DHFR), EC 1.5.1.3
   7,8-Dihydrofolate + H+ + NADPH ⇌ NADP+ + 5,6,7,8-Tetrahydrofolate  (cytosol)
   Genes: k141_14_268 or k141_14_280 or k141_14_281

6. 1-deoxy-D-xylulose 5-phosphate synthase (DXPS), EC 2.2.1.7
   Glyceraldehyde 3-phosphate + H+ + Pyruvate → CO2 + 1-deoxy-D-xylulose 5-phosphate  (cytosol)
   Genes: k141_14_163

7. 1-deoxy-D-xylulose reductoisomerase (DXPRIi), EC 1.1.1.267
   1-deoxy-D-xylulose 5-phosphate + H+ + NADPH → 2-C-methyl-D-erythritol 4-phosphate + NADP+  (cytosol)
   Genes: k141_23_31

8. 2-C-methyl-D-erythritol 4-phosphate cytidylyltransferase (MEPCT), EC 2.7.7.60
   2-C-methyl-D-erythritol 4-phosphate + CTP + H+ → 4-(cytidine 5'-diphospho)-2-C-methyl-D-erythritol + Diphosphate  (cytosol)
   Genes: k141_5_30

9. 4-(cytidine 5'-diphospho)-2-C-methyl-D-erythritol kinase (CDPMEK), EC 2.7.1.148
   4-(cytidine 5'-diphospho)-2-C-methyl-D-erythritol + ATP → 2-phospho-4-(cytidine 5'-diphospho)-2-C-methyl-D-erythritol + ADP + H+  (cytosol)
   Genes: k141_30_6

10. 2-C-methyl-D-erythritol 2,4-cyclodiphosphate synthase (MECDPS), EC 4.6.1.12
   2-phospho-4-(cytidine 5'-diphospho)-2-C-methyl-D-erythritol → 2-C-methyl-D-erythritol 2,4-cyclodiphosphate + CMP  (cytosol)
   Genes: k141_13_15

11. 2C-methyl-D-erythritol 2,4 cyclodiphosphate dehydratase (MECDPDH2)
   2-C-methyl-D-erythritol 2,4-cyclodiphosphate + NADH → 1-hydroxy-2-methyl-2-(E)-butenyl 4-diphosphate + H2O + NAD+  (cytosol)
   Genes: k141_23_32

12. 1-hydroxy-2-methyl-2-(E)-butenyl 4-diphosphate reductase (dmpp) (DMPPS), EC 1.17.1.2
   1-hydroxy-2-methyl-2-(E)-butenyl 4-diphosphate + H+ + NADH → Dimethylallyl diphosphate + H2O + NAD+  (cytosol)
   Genes: k141_13_21 or k141_25_31

13. Dimethylallyltranstransferase (DMATT), EC 2.5.1.1
   Dimethylallyl diphosphate + Isopentenyl diphosphate → Geranyl diphosphate + Diphosphate  (cytosol)
   Genes: k141_25_97

14. Geranyltranstransferase (GRTT), EC 2.5.1.10
   Geranyl diphosphate + Isopentenyl diphosphate → Farnesyl diphosphate + Diphosphate  (cytosol)
   Genes: k141_23_35 or k141_25_97

15. Octaprenyl pyrophosphate synthase (OCTDPS), EC 2.5.1.90
   Farnesyl diphosphate + 5 Isopentenyl diphosphate → All-trans-Octaprenyl diphosphate + 5 Diphosphate  (cytosol)
   Genes: k141_25_97

16. 1,4-dihydroxy-2-naphthoate octaprenyltransferase (DHNAOT4), EC 2.5.1.74
   1,4-Dihydroxy-2-naphthoate + H+ + All-trans-Octaprenyl diphosphate → 2-Demethylmenaquinol 8 + CO2 + Diphosphate  (cytosol)

17. Undecaprenyl diphosphate synthase (UDCPDPS), EC 2.5.1.31
   Farnesyl diphosphate + 8 Isopentenyl diphosphate + H+ → 8 Diphosphate + Undecaprenyl diphosphate  (cytosol)
   Genes: k141_23_35 or (k141_23_35 and k141_25_97)

18. 1-hydroxy-2-methyl-2-(E)-butenyl 4-diphosphate reductase (ipdp) (IPDPS), EC 1.17.1.2
   1-hydroxy-2-methyl-2-(E)-butenyl 4-diphosphate + H+ + NADH → H2O + Isopentenyl diphosphate + NAD+  (cytosol)
   Genes: k141_13_21 or k141_25_31

19. Thiazole phosphate synthesis (THZPSN)
   ATP + L-Cysteine + 1-deoxy-D-xylulose 5-phosphate + L-Tyrosine → 4-Hydroxy-benzyl alcohol + 4-Methyl-5-(2-phosphoethyl)-thiazole + L-Alanine + AMP + CO2 + H2O + H+ + Diphosphate  (cytosol)
   Genes: k141_13_116 or k141_30_105 or k141_30_106 or (k141_13_116 and k141_30_105) or (k141_13_116 and k141_30_106)

20. Thiamine-phosphate diphosphorylase (TMPPP), EC 2.5.1.3
   2-Methyl-4-amino-5-hydroxymethylpyrimidine diphosphate + 4-Methyl-5-(2-phosphoethyl)-thiazole + H+ → Diphosphate + Thiamin monophosphate  (cytosol)
   Genes: k141_23_56

21. Alanine transaminase (ALATA_L2)
   L-Alanine + Pyridoxal 5'-phosphate → Pyridoxamine 5'-phosphate + Pyruvate  (cytosol)
   Genes: k141_33_103

22. Hypothetical enyme (HYPOE), EC 3.1.3.74
   H2O + Pyridoxamine 5'-phosphate → Phosphate + Pyridoxamine  (cytosol)

23. Pyridoxamine kinase (PYDAMK), EC 2.7.1.35
   ATP + Pyridoxamine → ADP + H+ + Pyridoxamine 5'-phosphate  (cytosol)
   Genes: k141_14_71

24. Pyridoxamine 5'-phosphate oxidase (PYAM5PO), EC 1.4.3.5
   H2O + O2 + Pyridoxamine 5'-phosphate → Hydrogen peroxide + Ammonium + Pyridoxal 5'-phosphate  (cytosol)

25. D-alanine transaminase (ALATA_D2)
   D-Alanine + Pyridoxal 5'-phosphate → Pyridoxamine 5'-phosphate + Pyruvate  (cytosol)
   Genes: k141_33_103

26. Pyridoxal 5-phosphate synthase (PYDXS), EC 4.3.3.6
   Glyceraldehyde 3-phosphate + L-Glutamine + D-Ribulose 5-phosphate ⇌ L-Glutamate + 3 H2O + H+ + Phosphate + Pyridoxal 5'-phosphate  (cytosol)
   Genes: k141_11_19 or (k141_11_18 and k141_11_19)

27. Glutamyl-tRNA synthetase (GLUTRS), EC 6.1.1.17, 6.1.1.24
   ATP + L-Glutamate + TRNA (Glu) → AMP + L-Glutamyl-tRNA(Glu) + Diphosphate  (cytosol)
   Genes: k141_5_124

28. Glutamyl-tRNA reductase (GLUTRR), EC 1.2.1.70
   L-Glutamyl-tRNA(Glu) + H+ + NADPH → L-Glutamate 1-semialdehyde + NADP+ + TRNA (Glu)  (cytosol)

29. GSEALD
   L-Glutamate 1-semialdehyde + H2O + NADP+ → L-Glutamate + 2 H+ + NADPH  (cytosol)

30. O-Phospho-4-hydroxy-L-threonine:2-oxoglutarate aminotransferase (OHPBAT), EC 2.6.1.52
   L-Glutamate + 2-Oxo-3-hydroxy-4-phosphobutanoate ⇌ 2-Oxoglutarate + O-Phospho-4-hydroxy-L-threonine  (cytosol)

31. 4-Hydroxy-L-threonine synthase (4HTHRS), EC 4.2.3.1
   H2O + O-Phospho-4-hydroxy-L-threonine → 4-Hydroxy-L-threonine + Phosphate  (cytosol)
   Genes: k141_33_102

32. Aspartate 1-decarboxylase (ASP1DC), EC 4.1.1.11, 4.1.1.15
   L-Aspartate + H+ → Beta-Alanine + CO2  (cytosol)
   Genes: k141_24_2

33. Pantothenate synthase (PANTS), EC 6.3.2.1
   Beta-Alanine + ATP + (R)-Pantoate → AMP + H+ + (R)-Pantothenate + Diphosphate  (cytosol)
   Genes: k141_13_220

34. Pantothenate kinase (PNTK), EC 2.7.1.33
   ATP + (R)-Pantothenate → D-4'-Phosphopantothenate + ADP + H+  (cytosol)
   Genes: k141_14_196

35. Phosphopantothenate-cysteine ligase (PPNCL2), EC 6.3.2.5
   D-4'-Phosphopantothenate + CTP + L-Cysteine → N-((R)-4-Phosphopantothenoyl)-L-cysteine + CMP + H+ + Diphosphate  (cytosol)
   Genes: k141_14_195

36. Phosphopantothenoylcysteine decarboxylase (PPCDC), EC 4.1.1.36
   N-((R)-4-Phosphopantothenoyl)-L-cysteine + H+ → CO2 + Pantetheine 4'-phosphate  (cytosol)
   Genes: k141_14_195

37. Pantetheine-phosphate adenylyltransferase (PTPATi), EC 2.7.7.3
   ATP + H+ + Pantetheine 4'-phosphate → Dephospho-CoA + Diphosphate  (cytosol)
   Genes: k141_13_22 or k141_5_73

38. Dephospho-CoA kinase (DPCOAK), EC 2.7.1.24
   ATP + Dephospho-CoA → ADP + CoA + H+  (cytosol)
   Genes: k141_13_22

39. R01195 (FPRA)
   Reduced ferredoxin + H+ + NADP+ → Oxidized ferredoxin + NADPH  (cytosol)
   Genes: k141_30_66

40. GDP diphosphokinase (GDPDPK), EC 2.7.6.5
   ATP + GDP → AMP + H+ + Guanosine 3',5'-bis(diphosphate)  (cytosol)
   Genes: k141_25_108 or k141_25_79

41. Guanosine-3',5'-bis(diphosphate) 3'-diphosphatase (PPGPPDP), EC 3.1.7.2
   H2O + Guanosine 3',5'-bis(diphosphate) → GDP + Diphosphate  (cytosol)
   Genes: k141_25_108 or k141_25_79

42. Glutathione oxidoreductase (GTHOr), EC 1.8.1.7
   Oxidized glutathione + H+ + NADPH ⇌ 2 Reduced glutathione + NADP+  (cytosol)

43. Glutathione hydralase (periplasmic) (GTHRDHpp), EC 3.4.19.13
   Reduced glutathione + H2O → Cys Gly + L-Glutamate  (periplasm)

44. GTP cyclohydrolase I (GTPCI), EC 3.5.4.16
   GTP + H2O → 2-Amino-4-hydroxy-6-(erythro-1,2,3-trihydroxypropyl)dihydropteridine triphosphate + Formate + H+  (cytosol)
   Genes: k141_14_269

45. Dihydroneopterin triphosphate pyrophosphatase (DNTPPA), EC 3.6.1.67
   2-Amino-4-hydroxy-6-(erythro-1,2,3-trihydroxypropyl)dihydropteridine triphosphate + H2O → Dihydroneopterin monophosphate + H+ + Diphosphate  (cytosol)
   Genes: k141_14_187 or k141_24_12 or k141_27_8 or k141_36_41

46. Dihydroneopterin monophosphate dephosphorylase (DNMPPA), EC 3.6.1.-
   Dihydroneopterin monophosphate + H2O → Dihydroneopterin + Phosphate  (cytosol)
   Genes: k141_14_187 or k141_24_12 or k141_32_31 or k141_36_41

47. Dihydroneopterin aldolase reversible (DHNPA2r), EC 4.1.2.25
   Dihydroneopterin ⇌ 6-hydroxymethyl dihydropterin + Glycolaldehyde  (cytosol)
   Genes: k141_14_267

48. 6-hydroxymethyl-dihydropterin pyrophosphokinase (HPPK2), EC 2.7.6.3
   6-hydroxymethyl dihydropterin + ATP → 6-hydroxymethyl-dihydropterin pyrophosphate + AMP + H+  (cytosol)
   Genes: k141_14_267

49. GTP diphosphokinase (GTPDPK), EC 2.7.6.5
   ATP + GTP → AMP + Guanosine 3'-diphosphate 5'-triphosphate + H+  (cytosol)
   Genes: k141_25_108 or k141_25_79

50. Guanosine 3'-diphosphate 5'-triphosphate 3'-diphosphatase (GDPTPDP), EC 3.1.7.2
   Guanosine 3'-diphosphate 5'-triphosphate + H2O → GTP + Diphosphate  (cytosol)
   Genes: k141_25_108

51. Guanosine-5'-triphosphate,3'-diphosphate diphosphatase (GTPDPDP), EC 3.6.1.11, 3.6.1.40
   Guanosine 3'-diphosphate 5'-triphosphate + H2O → H+ + Phosphate + Guanosine 3',5'-bis(diphosphate)  (cytosol)
   Genes: k141_14_7

52. Hydroxyethylthiazole kinase (HETZK), EC 2.7.1.50
   4-Methyl-5-(2-hydroxyethyl)-thiazole + ATP → 4-Methyl-5-(2-phosphoethyl)-thiazole + ADP + H+  (cytosol)
   Genes: k141_23_58

53. Hydroxymethylpyrimidine kinase (ATP) (HMPK1), EC 2.7.1.49
   4-Amino-5-hydroxymethyl-2-methylpyrimidine + ATP → 4-Amino-2-methyl-5-phosphomethylpyrimidine + ADP + H+  (cytosol)
   Genes: k141_23_56

54. Phosphomethylpyrimidine kinase (PMPK), EC 2.7.4.7
   4-Amino-2-methyl-5-phosphomethylpyrimidine + ATP → 2-Methyl-4-amino-5-hydroxymethylpyrimidine diphosphate + ADP  (cytosol)
   Genes: k141_14_71 or k141_23_56

55. Lipoyl-adenylate protein ligase (LIPAMPL)
   Lipoyl-AMP → AMP + Lipoate (protein bound)  (cytosol)
   Genes: k141_15_36

56. L threonine kinase (LTHRK), EC 2.7.1.177
   ATP + L-Threonine → ADP + H+ + L-Threonine O-3-phosphate  (cytosol)
   Genes: k141_30_47

57. NAD diphosphatase (NADDP), EC 3.6.1.22, 3.6.1.9
   H2O + NAD+ → AMP + 2 H+ + NMN  (cytosol)
   Genes: k141_15_27 or k141_33_61

58. Nicotinamide-nucleotide adenylyltransferase (NMNAT), EC 2.7.7.1, 2.7.7.18
   ATP + H+ + NMN → NAD+ + Diphosphate  (cytosol)
   Genes: k141_33_106

59. NAD kinase (NADK), EC 2.7.1.23
   ATP + NAD+ → ADP + H+ + NADP+  (cytosol)
   Genes: k141_33_97

60. NAD nucleosidase (NADN), EC 3.2.2.5, 3.2.2.6, 3.5.1.-
   H2O + NAD+ → ADPribose + H+ + Nicotinamide  (cytosol)

61. Nicotinamidase (NNAM), EC 3.5.1.19
   H2O + Nicotinamide → Nicotinate + Ammonium  (cytosol)
   Genes: k141_13_260

62. Nicotinic acid mononucleotide pyrophosphorylase (NAMNPP), EC 6.3.4.21
   ATP + H2O + Nicotinate + 5-Phospho-alpha-D-ribose 1-diphosphate → ADP + Nicotinate D-ribonucleotide + Phosphate + Diphosphate  (cytosol)
   Genes: k141_5_71

63. NAD synthase (nh3) (NADS1), EC 6.3.1.5, 6.3.5.1
   ATP + Deamino-NAD+ + Ammonium → AMP + H+ + NAD+ + Diphosphate  (cytosol)
   Genes: k141_33_20

64. Naphthoate synthase (NPHS), EC 4.1.3.36
   O-Succinylbenzoyl-CoA → CoA + 1,4-Dihydroxy-2-naphthoate  (cytosol)

65. PDBL_3
   Dihydroxyacetone phosphate + L-Glutamine + D-Ribulose 5-phosphate → L-Glutamate + 3 H2O + H+ + Phosphate + Pyridoxal 5'-phosphate  (cytosol)
   Genes: k141_11_18 and k141_11_19

66. PDBL_4
   Dihydroxyacetone phosphate + L-Glutamine + Alpha-D-Ribose 5-phosphate → L-Glutamate + 3 H2O + H+ + Phosphate + Pyridoxal 5'-phosphate  (cytosol)
   Genes: k141_11_18 and k141_11_19

67. Riboflavin kinase (RBFK), EC 2.7.1.26
   ATP + Riboflavin C17H20N4O6 → ADP + FMN C17H19N4O9P + H+  (cytosol)
   Genes: k141_18_30

68. FMN adenylyltransferase (FMNAT), EC 2.7.7.2
   ATP + FMN C17H19N4O9P + H+ → FAD + Diphosphate  (cytosol)
   Genes: k141_18_30

69. FMN reductase (FMNRx), EC 1.5.1.-, 1.5.1.36, 1.5.1.39, 1.5.1.41, 1.5.1.42
   FMN C17H19N4O9P + H+ + NADH → Reduced FMN + NAD+  (cytosol)
   Genes: k141_15_39

70. MNXR18583 (DMBI)
   Reduced FMN + NADH + O2 ⇌ H+ + Barbiturate + 5,6-Dimethylbenzimidazole + D-Erythrose 4-phosphate + H2O + NAD+  (cytosol)

71. Erythrose 4-phosphate dehydrogenase (E4PD), EC 1.2.1.72
   D-Erythrose 4-phosphate + H2O + NAD+ ⇌ 4-Phospho-D-erythronate + 2 H+ + NADH  (cytosol)
   Genes: k141_25_33

72. Erythronate 4-phosphate (4per) dehydrogenase (PERD), EC 1.1.1.290
   4-Phospho-D-erythronate + NAD+ ⇌ H+ + NADH + 2-Oxo-3-hydroxy-4-phosphobutanoate  (cytosol)
   Genes: k141_18_80 or k141_25_1

73. Thiamin pyrophosphatase (TDP), EC 3.6.1.-, 3.6.1.15
   H2O + Thiamine diphosphate → H+ + Phosphate + Thiamin monophosphate  (cytosol)
   Genes: k141_5_69

74. 3-methyl-2-oxobutanoate hydroxymethyltransferase (MOHMT), EC 2.1.2.11
   3-Methyl-2-oxobutanoate + H2O + 5,10-Methylenetetrahydrofolate → 2-Dehydropantoate + 5,6,7,8-Tetrahydrofolate  (cytosol)

75. 2-dehydropantoate 2-reductase (DPR), EC 1.1.1.169
   2-Dehydropantoate + H+ + NADPH → NADP+ + (R)-Pantoate  (cytosol)
   Genes: k141_30_93 or k141_30_94

76. Quinolinate synthase (QULNS), EC 2.5.1.72
   Dihydroxyacetone phosphate + Iminoaspartate → 2 H2O + Phosphate + Quinolinate  (cytosol)

77. Nicotinate-nucleotide diphosphorylase (carboxylating) (NNDPR), EC 2.4.2.19
   2 H+ + 5-Phospho-alpha-D-ribose 1-diphosphate + Quinolinate → CO2 + Nicotinate D-ribonucleotide + Diphosphate  (cytosol)

78. Pyridoxine 5-phosphate phosphatase (PDXPP), EC 3.1.3.74
   H2O + Pyridoxine 5'-phosphate → Phosphate + Pyridoxine  (cytosol)

79. Pyridoxine kinase (PYDXNK), EC 2.7.1.35
   ATP + Pyridoxine → ADP + H+ + Pyridoxine 5'-phosphate  (cytosol)
   Genes: k141_14_71

Genes: k141_33_102, k141_13_105, k141_30_46, k141_30_84, k141_13_194, k141_33_103, k141_24_2, k141_30_6, k141_14_268, k141_14_280, k141_14_281, k141_25_24, k141_14_267, k141_25_97, k141_13_21, k141_25_31, k141_14_187, k141_24_12, k141_32_31, k141_36_41, k141_27_8, k141_13_22, k141_30_93, k141_30_94, k141_23_31, k141_14_163, k141_25_33, k141_18_30, k141_15_39, k141_30_66, k141_25_108, k141_25_79, k141_5_124, k141_23_35, k141_14_269, k141_14_7, k141_23_58, k141_23_56, k141_15_36, k141_30_47, k141_23_32, k141_13_15, k141_5_30, k141_15_27, k141_33_61, k141_33_97, k141_33_20, k141_5_71, k141_33_106, k141_13_260, k141_13_220, k141_11_18, k141_11_19, k141_18_80, k141_25_1, k141_14_71, k141_14_196, k141_14_195, k141_5_73, k141_5_69, k141_13_116, k141_30_105, k141_30_106